AGORA 1.03 Bifidobacterium pseudolongum subsp. Pseudolongum DSM 20099: Pentose and glucuronate interconversions
Organism: Bifidobacterium pseudolongum subsp. Pseudolongum DSM 20099
8 reactions and 9 genes.

- L-arabinitol + NADP+ <-> L-arabinose + H+ + NADPH in the cytosol. L-arabinitol:NADP oxidoreductase, encoded by g.239965.CDS.900.
- L-arabinose <-> L-Ribulose in the cytosol. L-arabinose isomerase (EC 5.3.1.4, 5.3.1.5), encoded by g.239965.CDS.1118 or g.239965.CDS.150.
- H+ + (R)-lactaldehyde + NADH <-> (R)-propane-1,2-diol + NAD+ in the cytosol. lacaldehyde reductase (R-propane-1,2-diol forming) (EC 1.1.1.77), encoded by g.239965.CDS.710.
- D-ribulose -> D-Arabinose in the cytosol. Ribulose isomerase, irreversible, encoded by unknown gene.
- L-Ribulose 5-phosphate <-> D-xylulose 5-phosphate(2-) in the cytosol. L-ribulose-phosphate 4-epimerase (EC 5.1.3.4), encoded by g.239965.CDS.1197.
- L-Xylulose 1-phosphate -> Dihydroxyacetone phosphate + glycolaldehyde in the cytosol. Rhamnulose-1-phosphate aldolase (xylulose-1-phosphate), encoded by g.239965.CDS.286.
- H2O + 2 NAD+ + UDPglucose <-> 3 H+ + 2 NADH + UDP-D-glucuronate in the cytosol. UDPglucoseNAD+ oxidoreductase, encoded by g.239965.CDS.1409.
- aldehydo-D-xylose <-> D-xylulose in the cytosol. xylose isomerase (EC 5.3.1.5), encoded by g.239965.CDS.400 or g.239965.CDS.1074.

Genes: g.239965.CDS.900, g.239965.CDS.1118, g.239965.CDS.150, g.239965.CDS.710, g.239965.CDS.1197, g.239965.CDS.286, g.239965.CDS.1409, g.239965.CDS.400, g.239965.CDS.1074